filtered-Reactions.tbl (DriesClose/Validation-PaRMMoSaHN): 8-amino-7-oxononanoate biosynthesis I
Organism: an organism or community that the file does not name
32 reactions and 4 genes.

1. Butyryl-[acyl-carrier protein]:malonyl-CoA C-acyltransferase(decarboxylating, oxoacyl- and enoyl-reducing) (rxn05322_c0), EC 2.3.1.86
   H+ + NADH + But-2-enoyl-[acyl-carrier protein] → NAD + Butyryl-ACP  (cytosol)
   Genes: OCPOBL_03320 or OCPOBL_08960
   KEGG R04429; MetaNetX MNXR108883

2. butyryl-[acyl-carrier protein]:malonyl-[acyl-carrier-protein] C-acyltransferase (decarboxylating) (rxn05346_c0), EC 2.3.1.179, 2.3.1.41
   H+ + Butyryl-ACP + Malonyl-acyl-carrierprotein- → CO2 + 3-Oxohexanoyl-[acp] + ACP  (cytosol)
   Genes: OCPOBL_03320 or OCPOBL_03330 or OCPOBL_08960 or OCPOBL_12785
   KEGG R04952; MetaNetX MNXR109245

3. Tetradecanoyl-[acyl-carrier protein]:malonyl-CoA C-acyltransferase(decarboxylating, oxoacyl- and enoyl-reducing) (rxn05323_c0), EC 2.3.1.86
   H+ + NADH + (2E)-Tetradecenoyl-[acp] → NAD + Myristoyl-ACP  (cytosol)
   Genes: OCPOBL_03320 or OCPOBL_08960
   KEGG R04966; MetaNetX MNXR109255

4. Tetradecanoyl-[acyl-carrier protein]:malonyl-[acyl-carrier-protein] C-acyltransferase (decarboxylating) (rxn05344_c0), EC 2.3.1.179, 2.3.1.41
   H+ + Myristoyl-ACP + Malonyl-acyl-carrierprotein- → CO2 + 3-oxohexadecanoyl-acp + ACP  (cytosol)
   Genes: OCPOBL_03320 or OCPOBL_03330 or OCPOBL_08960 or OCPOBL_12785
   KEGG R04968; MetaNetX MNXR109257

5. Dodecanoyl-[acyl-carrier protein]:malonyl-CoA C-acyltransferase(decarboxylating, oxoacyl- and enoyl-reducing) (rxn05324_c0), EC 2.3.1.86
   H+ + NADH + (2E)-Dodecenoyl-[acp] → NAD + Dodecanoyl-ACP  (cytosol)
   Genes: OCPOBL_03320 or OCPOBL_08960
   KEGG R04724; MetaNetX MNXR109080

6. dodecanoyl-[acyl-carrier-protein]:malonyl-[acyl-carrier-protein] C-acyltransferase (decarboxylating) (rxn05345_c0), EC 2.3.1.179, 2.3.1.41
   H+ + Dodecanoyl-ACP + Malonyl-acyl-carrierprotein- → CO2 + 3-oxotetradecanoyl-acp + ACP  (cytosol)
   Genes: OCPOBL_03320 or OCPOBL_03330 or OCPOBL_08960 or OCPOBL_12785
   KEGG R04726; MetaNetX MNXR109082

7. Octanoyl-[acyl-carrier protein]:malonyl-CoA C-acyltransferase(decarboxylating, oxoacyl- and enoyl-reducing) (rxn05325_c0), EC 2.3.1.86
   H+ + NADH + (2E)-Octenoyl-[acp] → NAD + Octanoyl-ACP  (cytosol)
   Genes: OCPOBL_03320 or OCPOBL_08960
   KEGG R04958; MetaNetX MNXR109249

8. Octanoyl-[acyl-carrier protein]:malonyl-[acyl-carrier-protein] C-acyltransferase (decarboxylating) (rxn05343_c0), EC 2.3.1.179, 2.3.1.41
   H+ + Octanoyl-ACP + Malonyl-acyl-carrierprotein- → CO2 + 3-oxodecanoyl-acp + ACP  (cytosol)
   Genes: OCPOBL_03320 or OCPOBL_03330 or OCPOBL_08960 or OCPOBL_12785
   KEGG R04960; MetaNetX MNXR109251

9. Hexanoyl-[acyl-carrier protein]:malonyl-CoA C-acyltransferase(decarboxylating, oxoacyl- and enoyl-reducing) (rxn05326_c0), EC 2.3.1.86
   H+ + NADH + (2E)-Hexenoyl-[acp] → NAD + Hexanoyl-ACP  (cytosol)
   Genes: OCPOBL_03320 or OCPOBL_08960
   KEGG R04955; MetaNetX MNXR109246

10. hexanoyl-[acyl-carrier protein]:malonyl-[acyl-carrier-protein] C-acyltransferase (decarboxylating) (rxn05350_c0), EC 2.3.1.179, 2.3.1.41
   H+ + Hexanoyl-ACP + Malonyl-acyl-carrierprotein- → CO2 + 3-oxooctanoyl-acp + ACP  (cytosol)
   Genes: OCPOBL_03320 or OCPOBL_03330 or OCPOBL_08960 or OCPOBL_12785
   KEGG R04957; MetaNetX MNXR109248

11. Decanoyl-[acyl-carrier protein]:malonyl-CoA C-acyltransferase(decarboxylating, oxoacyl- and enoyl-reducing) (rxn05327_c0), EC 2.3.1.86
   H+ + NADH + (2E)-Decenoyl-[acp] → NAD + Decanoyl-ACP  (cytosol)
   Genes: OCPOBL_03320 or OCPOBL_08960
   KEGG R04961; MetaNetX MNXR109252

12. Decanoyl-[acyl-carrier protein]:malonyl-[acyl-carrier-protein] C-acyltransferase (decarboxylating) (rxn05348_c0), EC 2.3.1.179, 2.3.1.41
   H+ + Decanoyl-ACP + Malonyl-acyl-carrierprotein- → CO2 + 3-oxododecanoyl-acp + ACP  (cytosol)
   Genes: OCPOBL_03320 or OCPOBL_03330 or OCPOBL_08960 or OCPOBL_12785
   KEGG R04963; MetaNetX MNXR109254

13. Hexadecanoyl-[acyl-carrier protein]:malonyl-CoA C-acyltransferase(decarboxylating, oxoacyl- and enoyl-reducing) (rxn05328_c0), EC 2.3.1.86
   H+ + NADH + (2E)-Hexadecenoyl-[acp] → NAD + hexadecanoyl-acp  (cytosol)
   Genes: OCPOBL_03320 or OCPOBL_08960
   KEGG R04969; MetaNetX MNXR109258

14. acyl-[acyl-carrier-protein]:NAD+ oxidoreductase (rxn05994_c0), EC 1.3.1.9
   H+ + NADH + trans-2,3-Dehydroacyl-[acyl-carrier protein] → NAD + Acyl-[acyl-carrier protein]  (cytosol)
   KEGG R01403; MetaNetX MNXR106970

15. rxn07579 (rxn07579_c0), EC 1.3.1.9
   H+ + NADH + (2E)-Octadecenoyl-[acp] → NAD + Stearoyl-[acyl-carrier protein]  (cytosol)
   KEGG R07765; MetaNetX MNXR111353

16. 3-oxoacyl-[acyl-carrier-protein] synthase (n-C12:1) (rxn07997_c0), EC 2.3.1.179, 2.3.1.41
   H+ + Malonyl-acyl-carrierprotein- + cis-dec-3-enoyl-[acyl-carrier protein] → CO2 + ACP + 3-oxo-cis-dodec-5-enoyl-[acyl-carrier protein]  (cytosol)
   Genes: OCPOBL_03330

17. enoyl-[acyl-carrier-protein] reductase (NADH) (n-C12:1) (rxn08386_c0), EC 1.3.1.9
   H+ + NADH + trans-3-cis-5-dodecenoyl-[acyl-carrier protein] ⇌ NAD + cis-dodec-5-enoyl-[acyl-carrier protein]  (cytosol)

18. 3-oxoacyl-[acyl-carrier-protein] synthase (n-C14:1) (rxn07998_c0), EC 2.3.1.179, 2.3.1.41
   H+ + Malonyl-acyl-carrierprotein- + cis-dodec-5-enoyl-[acyl-carrier protein] → CO2 + ACP + 3-oxo-cis-myristol-7-eoyl-[acyl-carrier protein]  (cytosol)
   Genes: OCPOBL_03330

19. enoyl-[acyl-carrier-protein] reductase (NADH) (n-C14:1) (rxn08390_c0), EC 1.3.1.9
   H+ + NADH + trans-3-cis-7-myristoleoyl-[acyl-carrier protein] ⇌ NAD + Tetradecenoyl-ACP  (cytosol)

20. 3-oxoacyl-[acyl-carrier-protein] synthase (n-C16:1) (rxn08000_c0), EC 2.3.1.179, 2.3.1.41
   H+ + Malonyl-acyl-carrierprotein- + Tetradecenoyl-ACP → CO2 + ACP + 3-oxo-cis-palm-9-eoyl-[acyl-carrier protein]  (cytosol)
   Genes: OCPOBL_03330

21. trans hexadecenoyl-[acp] reductase (rxn08392_c0), EC 1.3.1.9
   H+ + NADH + (2E)-Hexadecenoyl-[acp] → NAD + Palmitoyl-ACP  (cytosol)

22. 3-oxoacyl-[acyl-carrier-protein] synthase (n-C18:0) (rxn08001_c0), EC 2.3.1.179, 2.3.1.41
   H+ + Malonyl-acyl-carrierprotein- + Palmitoyl-ACP → CO2 + ACP + 3-Oxooctadecanoyl-[acyl-carrier protein]  (cytosol)
   Genes: OCPOBL_03330

23. enoyl-[acyl-carrier-protein] reductase (NADH) (n-C16:1) (rxn08394_c0), EC 1.3.1.9
   H+ + NADH + trans-3-cis-9-palmitoleoyl-[acyl-carrier protein] ⇌ NAD + Hexadecenoyl-ACP  (cytosol)

24. 3-oxoacyl-[acyl-carrier-protein] synthase (n-C18:1) (rxn08002_c0), EC 2.3.1.179, 2.3.1.41
   H+ + Malonyl-acyl-carrierprotein- + Hexadecenoyl-ACP → CO2 + ACP + 3-oxo-cis-vacc-11-enoyl-[acyl-carrier protein]  (cytosol)
   Genes: OCPOBL_03330

25. enoyl-[acyl-carrier-protein] reductase (NADH) (n-C18:1) (rxn08398_c0), EC 1.3.1.9
   H+ + NADH + trans-3-cis-11-vacceoyl-[acyl-carrier protein] ⇌ NAD + Octadecenoyl-ACP  (cytosol)

26. b-ketoacyl synthetase (Iso-C14:0) (rxn13667_c0), EC 2.3.1.179, 2.3.1.41
   12 H+ + 8 NADPH + 4 Malonyl-acyl-carrierprotein- + Iso-C6:0 ACP → 4 CO2 + 4 H2O + 8 NADP + 4 ACP + Iso-C14:0 ACP  (cytosol)
   Genes: OCPOBL_03330

27. b-ketoacyl synthetase (Iso-C15:0) (rxn13668_c0), EC 2.3.1.179, 2.3.1.41
   12 H+ + 8 NADPH + 4 Malonyl-acyl-carrierprotein- + Iso-C7:0 ACP → 4 CO2 + 4 H2O + 8 NADP + 4 ACP + iso-C15:0 ACP  (cytosol)
   Genes: OCPOBL_03330

28. b-ketoacyl synthetase (C15:0) (rxn13669_c0), EC 2.3.1.179, 2.3.1.41
   15 H+ + 10 NADPH + 5 Malonyl-acyl-carrierprotein- + Fatty Acid (n-C5:0 ACP) → 5 CO2 + 5 H2O + 10 NADP + 5 ACP + pentadecanoyl-ACP (n-C15:0ACP)  (cytosol)
   Genes: OCPOBL_03330

29. b-ketoacyl synthetase (Iso-C16:0) (rxn13671_c0), EC 2.3.1.179, 2.3.1.41
   15 H+ + 10 NADPH + 5 Malonyl-acyl-carrierprotein- + Iso-C6:0 ACP → 5 CO2 + 5 H2O + 10 NADP + 5 ACP + Iso-C16:0 ACP  (cytosol)
   Genes: OCPOBL_03330

30. b-ketoacyl synthetase (C17:0) (rxn13673_c0), EC 2.3.1.179, 2.3.1.41
   18 H+ + 12 NADPH + 6 Malonyl-acyl-carrierprotein- + Fatty Acid (n-C5:0 ACP) → 6 CO2 + 6 H2O + 12 NADP + 6 ACP + heptadecanoyl-ACP (n-C17:0ACP)  (cytosol)
   Genes: OCPOBL_03330

31. MALONYL-ACPDECARBOX-RXN (rxn27984_c0), EC 2.3.1.179, 2.3.1.41
   H+ + Malonyl-acyl-carrierprotein- → CO2 + Acetyl-ACP  (cytosol)
   Genes: OCPOBL_03330

32. Acyl-[acyl-carrier-protein]:malonyl-[acyl-carrier-protein] C-acyltransferase (decarboxylating) (rxn05347_c0), EC 2.3.1.179, 2.3.1.41
   H+ + Malonyl-acyl-carrierprotein- + Acetyl-ACP → CO2 + Acetoacetyl-ACP + ACP  (cytosol)
   Genes: OCPOBL_03320 or OCPOBL_03330 or OCPOBL_08960 or OCPOBL_12785
   KEGG R04355; MetaNetX MNXR100912